One subsystem of NFructModel (HelgeMonsson/MasterThesis), a genome-scale metabolic model of Escherichia coli str. K-12 substr. MG1655: 366 reactions and 299 genes (part 2 of 3).
The model file names no subsystems; reactions are grouped by the subsystem or pathway that their identifiers have in BiGG, VMH, KEGG or MetaCyc, so a group may be only a fragment of its pathway.

130. D-fructuronate transport via proton symport, reversible (periplasm)
   D-Fructuronate [periplasm] + H+ [periplasm] <-> D-Fructuronate [cytosol] + H+ [cytosol]
   Genes: gntP [b4321]

131. Fructose transport via PEP:Pyr PTS (f6p generating) (periplasm)
   D-Fructose [periplasm] + Phosphoenolpyruvate [cytosol] -> D-Fructose 6-phosphate [cytosol] + Pyruvate [cytosol]
   Genes: manY [b1818] and manX [b1817] and ptsI [b2416] and manZ [b1819] and ptsH [b2415]

132. D-fructose transport via PEP:Pyr PTS (periplasm)
   D-Fructose [periplasm] + Phosphoenolpyruvate [cytosol] -> D-Fructose 1-phosphate [cytosol] + Pyruvate [cytosol]
   Genes: ptsH [b2415] and fruA [b2167] and fruB [b2169] and ptsI [b2416]

133. L-fucose transport via proton symport (periplasm)
   L-Fucose [periplasm] + H+ [periplasm] <-> L-Fucose [cytosol] + H+ [cytosol]
   Genes: fucP [b2801]

134. Fumarate transport via proton symport (2 H) (periplasm)
   Fumarate [periplasm] + 2 H+ [periplasm] -> Fumarate [cytosol] + 2 H+ [cytosol]
   Genes: dctA [b3528]

135. Fumarate transport via proton symport (3 H) (periplasm)
   Fumarate [periplasm] + 3 H+ [periplasm] -> Fumarate [cytosol] + 3 H+ [cytosol]
   Genes: dcuA [b4138] or dcuB [b4123] or dcuC [b0621]

136. F- efflux transport
   Fluoride [cytosol] -> Fluoride [periplasm]
   Genes: crcB [b0624]

137. Sn-glycerol-3-phosphocholine transport via ABC system (periplasm)
   ATP [cytosol] + Sn-Glycero-3-phosphocholine [periplasm] + H2O [cytosol] -> ADP [cytosol] + Sn-Glycero-3-phosphocholine [cytosol] + H+ [cytosol] + Phosphate [cytosol]
   Genes: ugpC [b3450] and ugpE [b3451] and ugpB [b3453] and ugpA [b3452]

138. Sn-glycerol-3-phosphoethanolamine transport via ABC system (periplasm)
   ATP [cytosol] + Sn-Glycero-3-phosphoethanolamine [periplasm] + H2O [cytosol] -> ADP [cytosol] + Sn-Glycero-3-phosphoethanolamine [cytosol] + H+ [cytosol] + Phosphate [cytosol]
   Genes: ugpC [b3450] and ugpE [b3451] and ugpB [b3453] and ugpA [b3452]

139. Sn-glycerol-3-phosphoglycerol transport via ABC system (periplasm)
   ATP [cytosol] + Glycerophosphoglycerol [periplasm] + H2O [cytosol] -> ADP [cytosol] + Glycerophosphoglycerol [cytosol] + H+ [cytosol] + Phosphate [cytosol]
   Genes: ugpC [b3450] and ugpE [b3451] and ugpB [b3453] and ugpA [b3452]

140. Sn-glycerol-3-phosphoethanolamine transport via ABC system (periplasm)
   ATP [cytosol] + Sn-Glycero-3-phospho-1-inositol [periplasm] + H2O [cytosol] -> ADP [cytosol] + Sn-Glycero-3-phospho-1-inositol [cytosol] + H+ [cytosol] + Phosphate [cytosol]
   Genes: ugpC [b3450] and ugpE [b3451] and ugpB [b3453] and ugpA [b3452]

141. Sn-glycerol-3-phosphoserine transport via ABC system (periplasm)
   ATP [cytosol] + Glycerophosphoserine [periplasm] + H2O [cytosol] -> ADP [cytosol] + Glycerophosphoserine [cytosol] + H+ [cytosol] + Phosphate [cytosol]
   Genes: ugpC [b3450] and ugpE [b3451] and ugpB [b3453] and ugpA [b3452]

142. Glucose-6-phosphate transport via phosphate antiport (periplasm)
   D-Glucose 6-phosphate [periplasm] + 2 Phosphate [cytosol] -> D-Glucose 6-phosphate [cytosol] + 2 Phosphate [periplasm]
   Genes: uhpT [b3666]

143. L-galactonate transport via proton symport (periplasm)
   L-Galactonate [periplasm] + H+ [periplasm] -> L-Galactonate [cytosol] + H+ [cytosol]
   Genes: lgoT [b4356]

144. D-galactonate transport via proton symport (periplasm)
   D-Galactonate [periplasm] + H+ [periplasm] -> D-Galactonate [cytosol] + H+ [cytosol]
   Genes: dgoT [b3691]

145. D-galactarte transport via proton symport, reversible (periplasm)
   D-Galactarate [periplasm] + H+ [periplasm] <-> D-Galactarate [cytosol] + H+ [cytosol]
   Genes: gudP [b2789] or garP [b3127]

146. Galactitol transport via PEP:Pyr PTS (periplasm)
   Galactitol [periplasm] + Phosphoenolpyruvate [cytosol] -> Galactitol 1-phosphate [cytosol] + Pyruvate [cytosol]
   Genes: gatC [b2092] and ptsH [b2415] and gatA [b2094] and gatB [b2093] and ptsI [b2416]

147. D-galacturonate transport via proton symport, reversible (periplasm)
   D-Galacturonate [periplasm] + H+ [periplasm] <-> D-Galacturonate [cytosol] + H+ [cytosol]
   Genes: exuT [b3093]

148. D-galactose transport via ABC system (periplasm), EC 3.6.3.17
   ATP [cytosol] + D-Galactose [periplasm] + H2O [cytosol] -> ADP [cytosol] + D-Galactose [cytosol] + H+ [cytosol] + Phosphate [cytosol]
   Genes: (mglC [b2148] and mglA [b2149] and mglB [b2150]) or (ytfQ [b4227] and ytfT [b4230] and ytfR [b4485] and yjfF [b4231])

149. D-galactose transport in via proton symport (periplasm)
   D-Galactose [periplasm] + H+ [periplasm] -> D-Galactose [cytosol] + H+ [cytosol]
   Genes: galP [b2943]

150. D-Glucosamine 6-phosphate transport via phosphate antiport (periplasm)
   D-Glucosamine 6-phosphate [periplasm] + 2 Phosphate [cytosol] -> D-Glucosamine 6-phosphate [cytosol] + 2 Phosphate [periplasm]
   Genes: uhpT [b3666]

151. D-glucosamine transport via PEP:Pyr PTS (periplasm)
   D-Glucosamine [periplasm] + Phosphoenolpyruvate [cytosol] -> D-Glucosamine 6-phosphate [cytosol] + Pyruvate [cytosol]
   Genes: ptsH [b2415] and ptsI [b2416] and manZ [b1819] and manX [b1817] and manY [b1818]

152. D-gluconate transport via proton symport, reversible (periplasm)
   D-Gluconate [periplasm] + H+ [periplasm] <-> D-Gluconate [cytosol] + H+ [cytosol]
   Genes: gntP [b4321] or gntU [b4476] or gntT [b3415] or idnT [b4265]

153. D-glucarate transport via proton symport, reversible (periplasm)
   D-Glucarate [periplasm] + H+ [periplasm] <-> D-Glucarate [cytosol] + H+ [cytosol]
   Genes: garP [b3127] or gudP [b2789]

154. D-glucuronate transport via proton symport, reversible (periplasm)
   D-Glucuronate [periplasm] + H+ [periplasm] <-> D-Glucuronate [cytosol] + H+ [cytosol]
   Genes: kdgT [b3909] or exuT [b3093]

155. D-glucose transport via ABC system (periplasm), EC 3.6.3.17
   ATP [cytosol] + D-Glucose [periplasm] + H2O [cytosol] -> ADP [cytosol] + D-Glucose [cytosol] + H+ [cytosol] + Phosphate [cytosol]
   Genes: mglA [b2149] and mglC [b2148] and mglB [b2150]

156. D-glucose transport via PEP:Pyr PTS (periplasm)
   D-Glucose [periplasm] + Phosphoenolpyruvate [cytosol] -> D-Glucose 6-phosphate [cytosol] + Pyruvate [cytosol]
   Genes: (malX [b1621] and ptsH [b2415] and crr [b2417] and ptsI [b2416]) or (ptsG [b1101] and ptsI [b2416] and ptsH [b2415] and crr [b2417]) or (manZ [b1819] and ptsH [b2415] and manY [b1818] and manX [b1817] and ptsI [b2416])

157. D-glucose transport in via proton symport (periplasm)
   D-Glucose [periplasm] + H+ [periplasm] -> D-Glucose [cytosol] + H+ [cytosol]
   Genes: galP [b2943]

158. L-glutamine transport via ABC system (periplasm), EC 3.6.3.21
   ATP [cytosol] + L-Glutamine [periplasm] + H2O [cytosol] -> ADP [cytosol] + L-Glutamine [cytosol] + H+ [cytosol] + Phosphate [cytosol]
   Genes: glnH [b0811] and glnQ [b0809] and glnP [b0810]

159. L-glutamate transport via ABC system (periplasm), EC 3.6.3.21
   ATP [cytosol] + L-Glutamate [periplasm] + H2O [cytosol] -> ADP [cytosol] + L-Glutamate [cytosol] + H+ [cytosol] + Phosphate [cytosol]
   Genes: gltK [b0653] and gltI [b0655] and gltJ [b0654] and gltL [b0652]

160. 4-aminobutyrate/glutamate antiport (periplasm)
   4-Aminobutanoate [cytosol] + L-Glutamate [periplasm] <-> 4-Aminobutanoate [periplasm] + L-Glutamate [cytosol]
   Genes: gadC [b1492]

161. 4-aminobutyrate transport in via proton symport (periplasm)
   4-Aminobutanoate [periplasm] + H+ [periplasm] -> 4-Aminobutanoate [cytosol] + H+ [cytosol]
   Genes: gabP [b2663]

162. L-glutamate transport via proton symport, reversible (periplasm)
   L-Glutamate [periplasm] + H+ [periplasm] <-> L-Glutamate [cytosol] + H+ [cytosol]
   Genes: gltP [b4077]

163. Na+/glutamate symport (periplasm)
   L-Glutamate [periplasm] + Sodium [periplasm] -> L-Glutamate [cytosol] + Sodium [cytosol]
   Genes: gltS [b3653]

164. Glyceraldehyde facilitated diffusion (periplasm)
   D-Glyceraldehyde [periplasm] <-> D-Glyceraldehyde [cytosol]
   Genes: glpF [b3927]

165. Sn-Glycerol 2-phosphate transport via ABC system (periplasm)
   ATP [cytosol] + Glycerol 2-phosphate [periplasm] + H2O [cytosol] -> ADP [cytosol] + Glycerol 2-phosphate [cytosol] + H+ [cytosol] + Phosphate [cytosol]
   Genes: ugpC [b3450] and ugpB [b3453] and ugpE [b3451] and ugpA [b3452]

166. Sn-Glycerol 3-phosphate transport via ABC system (periplasm), EC 3.6.3.20
   ATP [cytosol] + Glycerol 3-phosphate [periplasm] + H2O [cytosol] -> ADP [cytosol] + Glycerol 3-phosphate [cytosol] + H+ [cytosol] + Phosphate [cytosol]
   Genes: ugpA [b3452] and ugpE [b3451] and ugpB [b3453] and ugpC [b3450]

167. Glycerol-3-phosphate : phosphate antiporter (periplasm)
   Glycerol 3-phosphate [periplasm] + Phosphate [cytosol] -> Glycerol 3-phosphate [cytosol] + Phosphate [periplasm]
   Genes: glpT [b2240]

168. D-glycerate transport via proton symport, reversible (periplasm)
   (R)-Glycerate [periplasm] + H+ [periplasm] <-> (R)-Glycerate [cytosol] + H+ [cytosol]
   Genes: garP [b3127] or gudP [b2789]

169. Glycolate transport via proton symport, reversible (periplasm)
   Glycolate [periplasm] + H+ [periplasm] <-> Glycolate [cytosol] + H+ [cytosol]
   Genes: lldP [b3603] or glcA [b2975]

170. Glycolate transport via sodium symport (periplasm)
   Glycolate [periplasm] + Sodium [periplasm] -> Glycolate [cytosol] + Sodium [cytosol]
   Genes: actP [b4067]

171. Glycerol transport via channel (periplasm)
   Glycerol [cytosol] <-> Glycerol [periplasm]
   Genes: glpF [b3927] (can also be spontaneous)

172. Guanine transport in via proton symport (periplasm)
   Guanine [periplasm] + H+ [periplasm] -> Guanine [cytosol] + H+ [cytosol]
   Genes: xanP [b3654]

173. Guanine transport via diffusion (periplasm)
   Guanine [periplasm] <-> Guanine [cytosol]
   Genes: ghxQ [b4464] or ghxP [b4064]

174. H2O transport via diffusion (periplasm)
   H2O [periplasm] <-> H2O [cytosol]
   Genes: aqpZ [b0875] (can also be spontaneous)

175. H2s transport (periplasm)
   Hydrogen sulfide [cytosol] -> Hydrogen sulfide [periplasm]
   Genes: none (spontaneous)

176. Hydrogen transport diffusion (periplasm)
   Hydrogen [periplasm] <-> Hydrogen [cytosol]
   Genes: none (spontaneous)

177. 3-hydroxycinnamic acid transport via proton symport, reversible (periplasm)
   3-hydroxycinnamic acid [periplasm] + H+ [periplasm] <-> 3-hydroxycinnamic acid [cytosol] + H+ [cytosol]
   Genes: mhpT [b0353]

178. Hexanoate transport via proton symport, reversible (periplasm)
   H+ [periplasm] + Hexanoate (n-C6:0) [periplasm] <-> H+ [cytosol] + Hexanoate (n-C6:0) [cytosol]
   Genes: atoE [b2223]

179. L-histidine transport via ABC system (periplasm), EC 3.6.3.21
   ATP [cytosol] + H2O [cytosol] + L-Histidine [periplasm] -> ADP [cytosol] + H+ [cytosol] + L-Histidine [cytosol] + Phosphate [cytosol]
   Genes: hisM [b2307] and hisP [b2306] and hisQ [b2308] and hisJ [b2309]

180. L-histidine reversible transport via proton symport (periplasm)
   H+ [periplasm] + L-Histidine [periplasm] <-> H+ [cytosol] + L-Histidine [cytosol]
   Genes: aroP [b0112]

181. L-homoserineserine efflux via proton symport
   H+ [periplasm] + L-Homoserine [cytosol] -> H+ [cytosol] + L-Homoserine [periplasm]
   Genes: rhtA [b0813] or rhtB [b3824]

182. 3-(3-hydroxyphenyl)propionate transport via proton symport, reversible (periplasm)
   3-(3-hydroxy-phenyl)propionate [periplasm] + H+ [periplasm] <-> 3-(3-hydroxy-phenyl)propionate [cytosol] + H+ [cytosol]
   Genes: mhpT [b0353]

183. Hypoxanthine transport (periplasm)
   Hypoxanthine [periplasm] <-> Hypoxanthine [cytosol]
   Genes: ghxP [b4064] or ghxQ [b4464]

184. L-idonate transport via proton symport, reversible (periplasm), EC 3.6.3
   H+ [periplasm] + L-Idonate [periplasm] <-> H+ [cytosol] + L-Idonate [cytosol]
   Genes: idnT [b4265]

185. Na+/myo-inositol symporter (periplasm)
   Myo-Inositol [periplasm] + Sodium [periplasm] -> Myo-Inositol [cytosol] + Sodium [cytosol]
   Genes: yidK [b3679]

186. Isethionate transport via ABC system (periplasm)
   ATP [cytosol] + H2O [cytosol] + Isethionic acid [periplasm] -> ADP [cytosol] + H+ [cytosol] + Isethionic acid [cytosol] + Phosphate [cytosol]
   Genes: (tauA [b0365] and tauB [b0366] and tauC [b0367]) or (ssuB [b0933] and ssuC [b0934] and ssuA [b0936])

187. KDO(2)-lipid IV A transport via ABC system (periplasm)
   ATP [cytosol] + H2O [cytosol] + KDO(2)-lipid IV(A) [cytosol] -> ADP [cytosol] + H+ [cytosol] + KDO(2)-lipid IV(A) [periplasm] + Phosphate [cytosol]
   Genes: msbA [b0914]

188. L-alanyl-D-glutamate transport in via proton symport (periplasm)
   L-alanine-D-glutamate [periplasm] + H+ [periplasm] -> L-alanine-D-glutamate [cytosol] + H+ [cytosol]
   Genes: dtpD [b0709] or dtpA [b1634] or dtpB [b3496] or dtpC [b4130]

189. L-alanyl-L-glutamate transport in via proton symport (periplasm)
   L-alanine-L-glutamate [periplasm] + H+ [periplasm] -> L-alanine-L-glutamate [cytosol] + H+ [cytosol]
   Genes: dtpA [b1634] or dtpB [b3496] or dtpC [b4130] or dtpD [b0709]

190. Lipoate transport via proton symport (periplasm)
   H+ [periplasm] + Lipoate [periplasm] -> H+ [cytosol] + Lipoate [cytosol]

191. L-Lyxose transport via proton symport (periplasm)
   H+ [periplasm] + L-Lyxose [periplasm] -> H+ [cytosol] + L-Lyxose [cytosol]
   Genes: rhaT [b3907]

192. L-lactate reversible transport via proton symport (periplasm)
   H+ [periplasm] + L-Lactate [periplasm] <-> H+ [cytosol] + L-Lactate [cytosol]
   Genes: lldP [b3603] or glcA [b2975]

193. D-Malate transport via proton symport (2 H) (periplasm)
   2 H+ [periplasm] + D-Malate [periplasm] -> 2 H+ [cytosol] + D-Malate [cytosol]
   Genes: dctA [b3528]

194. Maltohexaose transport via ABC system (periplasm)
   ATP [cytosol] + H2O [cytosol] + Maltohexaose [periplasm] -> ADP [cytosol] + H+ [cytosol] + Maltohexaose [cytosol] + Phosphate [cytosol]
   Genes: malE [b4034] and malG [b4032] and malF [b4033] and malK [b4035]

195. Maltopentaose transport via ABC system (periplasm)
   ATP [cytosol] + H2O [cytosol] + Maltopentaose [periplasm] -> ADP [cytosol] + H+ [cytosol] + Maltopentaose [cytosol] + Phosphate [cytosol]
   Genes: malK [b4035] and malG [b4032] and malF [b4033] and malE [b4034]

196. Maltotriose transport via ABC system (periplasm), EC 3.6.3
   ATP [cytosol] + H2O [cytosol] + Maltotriose [periplasm] -> ADP [cytosol] + H+ [cytosol] + Maltotriose [cytosol] + Phosphate [cytosol]
   Genes: malE [b4034] and malK [b4035] and malF [b4033] and malG [b4032]

197. Maltotetraose transport via ABC system (periplasm), EC 3.6.3
   ATP [cytosol] + H2O [cytosol] + Maltotetraose [periplasm] -> ADP [cytosol] + H+ [cytosol] + Maltotetraose [cytosol] + Phosphate [cytosol]
   Genes: malF [b4033] and malG [b4032] and malE [b4034] and malK [b4035]

198. Maltose transport via ABC system (periplasm), EC 3.6.3.19
   ATP [cytosol] + H2O [cytosol] + Maltose [periplasm] -> ADP [cytosol] + H+ [cytosol] + Maltose [cytosol] + Phosphate [cytosol]
   Genes: malF [b4033] and malK [b4035] and malG [b4032] and malE [b4034]

199. Maltose transport via PEP:Pyr PTS (periplasm)
   Maltose [periplasm] + Phosphoenolpyruvate [cytosol] -> Maltose 6'-phosphate [cytosol] + Pyruvate [cytosol]
   Genes: malX [b1621] and crr [b2417] and ptsH [b2415] and ptsI [b2416]

200. Mannose-6-phosphate transport via phosphate antiport (periplasm)
   D-Mannose 6-phosphate [periplasm] + 2 Phosphate [cytosol] -> D-Mannose 6-phosphate [cytosol] + 2 Phosphate [periplasm]
   Genes: uhpT [b3666]

201. 2-O-alpha-mannosyl-D-glycerate transport via PEP:Pyr PTS (periplasm)
   2(alpha-D-Mannosyl)-D-glycerate [periplasm] + Phosphoenolpyruvate [cytosol] -> 2(alpha-D-Mannosyl-6-phosphate)-D-glycerate [cytosol] + Pyruvate [cytosol]
   Genes: ptsH [b2415] and mngA [b0731] and ptsI [b2416]

202. D-mannose transport via PEP:Pyr PTS (periplasm)
   D-Mannose [periplasm] + Phosphoenolpyruvate [cytosol] -> D-Mannose 6-phosphate [cytosol] + Pyruvate [cytosol]
   Genes: manZ [b1819] and manY [b1818] and manX [b1817] and ptsI [b2416] and ptsH [b2415]

203. Methanol reversible transport via diffusion (periplasm)
   Methanol [periplasm] <-> Methanol [cytosol]
   Genes: none (spontaneous)

204. Methylpshophonic acid abc transporter
   ATP [cytosol] + H2O [cytosol] + Methylphosphonic acid [periplasm] -> ADP [cytosol] + H+ [cytosol] + Methylphosphonic acid [cytosol] + Phosphate [cytosol]
   Genes: phnE1 [b4104] and phnD [b4105] and phnC [b4106]

205. D-methionine transport via ABC system (periplasm)
   ATP [cytosol] + H2O [cytosol] + D-Methionine [periplasm] -> ADP [cytosol] + H+ [cytosol] + D-Methionine [cytosol] + Phosphate [cytosol]
   Genes: metI [b0198] and metN [b0199] and metQ [b0197]

206. 1-O-methyl-Beta-D-glucuronate transport via proton symport (periplasm)
   H+ [periplasm] + 1-O-methyl-Beta-D-glucuronate [periplasm] -> H+ [cytosol] + 1-O-methyl-Beta-D-glucuronate [cytosol]
   Genes: uidB [b1616]

207. L-methionine S-oxide transport via ABC system (periplasm)
   ATP [cytosol] + H2O [cytosol] + L-Methionine Sulfoxide [periplasm] -> ADP [cytosol] + H+ [cytosol] + L-Methionine Sulfoxide [cytosol] + Phosphate [cytosol]

208. L-methionine R-oxide transport via ABC system (periplasm)
   ATP [cytosol] + H2O [cytosol] + L-methionine-R-sulfoxide [periplasm] -> ADP [cytosol] + H+ [cytosol] + L-methionine-R-sulfoxide [cytosol] + Phosphate [cytosol]

209. S-methylmethionine permease (periplasm)
   H+ [periplasm] + S-Methyl-L-methionine [periplasm] -> H+ [cytosol] + S-Methyl-L-methionine [cytosol]
   Genes: mmuP [b0260]

210. Mannitol transport via PEP:Pyr PTS (periplasm)
   D-Mannitol [periplasm] + Phosphoenolpyruvate [cytosol] -> D-Mannitol 1-phosphate [cytosol] + Pyruvate [cytosol]
   Genes: (ptsH [b2415] and mtlA [b3599] and ptsI [b2416]) or (ptsH [b2415] and cmtB [b2934] and cmtA [b2933] and ptsI [b2416]) or (ptsH [b2415] and srlB [b2704] and srlA [b2702] and srlE [b2703] and ptsI [b2416])

211. Methanesulfonate transport via ABC system (periplasm)
   ATP [cytosol] + H2O [cytosol] + Methanesulfonate [periplasm] -> ADP [cytosol] + H+ [cytosol] + Methanesulfonate [cytosol] + Phosphate [cytosol]
   Genes: ssuB [b0933] and ssuA [b0936] and ssuC [b0934]

212. Nicotinic acid uptake (periplasm)
   Nicotinate [periplasm] -> Nicotinate [cytosol]

213. NMN permease (periplasm)
   NMN [periplasm] -> NMN [cytosol]
   Genes: pnuC [b0751]

214. NMN transport via NMN glycohydrolase (periplasm), EC 3.2.2.14
   H2O [cytosol] + NMN [periplasm] -> H+ [cytosol] + Nicotinamide [cytosol] + Alpha-D-Ribose 5-phosphate [cytosol]

215. Orotate transport via proton symport (2 H) (periplasm)
   2 H+ [periplasm] + Orotate [periplasm] -> 2 H+ [cytosol] + Orotate [cytosol]
   Genes: dctA [b3528]

216. Phosphatidate transport via ABC system (n-C12:0, periplasm)
   ATP [cytosol] + H2O [cytosol] + 1,2-didodecanoyl-sn-glycerol 3-phosphate [cytosol] -> ADP [cytosol] + H+ [cytosol] + 1,2-didodecanoyl-sn-glycerol 3-phosphate [periplasm] + Phosphate [cytosol]
   Genes: msbA [b0914]

217. Phosphatidate transport via ABC system (n-C14:0, periplasm)
   ATP [cytosol] + H2O [cytosol] + 1,2-ditetradecanoyl-sn-glycerol 3-phosphate [cytosol] -> ADP [cytosol] + H+ [cytosol] + 1,2-ditetradecanoyl-sn-glycerol 3-phosphate [periplasm] + Phosphate [cytosol]
   Genes: msbA [b0914]

218. Phosphatidate transport via ABC system (n-C14:1, periplasm)
   ATP [cytosol] + H2O [cytosol] + 1,2-ditetradec-7-enoyl-sn-glycerol 3-phosphate [cytosol] -> ADP [cytosol] + H+ [cytosol] + 1,2-ditetradec-7-enoyl-sn-glycerol 3-phosphate [periplasm] + Phosphate [cytosol]
   Genes: msbA [b0914]

219. Phosphatidate transport via ABC system (n-C16:0, periplasm)
   ATP [cytosol] + H2O [cytosol] + 1,2-dihexadecanoyl-sn-glycerol 3-phosphate [cytosol] -> ADP [cytosol] + H+ [cytosol] + 1,2-dihexadecanoyl-sn-glycerol 3-phosphate [periplasm] + Phosphate [cytosol]
   Genes: msbA [b0914]

220. Phosphatidate transport via ABC system (n-C16:1, periplasm)
   ATP [cytosol] + H2O [cytosol] + 1,2-dihexadec-9-enoyl-sn-glycerol 3-phosphate [cytosol] -> ADP [cytosol] + H+ [cytosol] + 1,2-dihexadec-9-enoyl-sn-glycerol 3-phosphate [periplasm] + Phosphate [cytosol]
   Genes: msbA [b0914]

221. Phosphatidate transport via ABC system (n-C18:0, periplasm)
   ATP [cytosol] + H2O [cytosol] + 1,2-dioctadecanoyl-sn-glycerol 3-phosphate [cytosol] -> ADP [cytosol] + H+ [cytosol] + 1,2-dioctadecanoyl-sn-glycerol 3-phosphate [periplasm] + Phosphate [cytosol]
   Genes: msbA [b0914]

222. Phosphatidate transport via ABC system (n-C18:1, periplasm)
   ATP [cytosol] + H2O [cytosol] + 1,2-dioctadec-11-enoyl-sn-glycerol 3-phosphate [cytosol] -> ADP [cytosol] + H+ [cytosol] + 1,2-dioctadec-11-enoyl-sn-glycerol 3-phosphate [periplasm] + Phosphate [cytosol]
   Genes: msbA [b0914]

223. Phenylacetaldehyde reversible transport via proton symport (periplasm)
   H+ [periplasm] + Phenylacetaldehyde [periplasm] <-> H+ [cytosol] + Phenylacetaldehyde [cytosol]

224. Phosphatidylethanolamine transport via ABC system (n-C12:0, periplasm)
   ATP [cytosol] + H2O [cytosol] + Phosphatidylethanolamine (didodecanoyl, n-C12:0) [cytosol] -> ADP [cytosol] + H+ [cytosol] + Phosphatidylethanolamine (didodecanoyl, n-C12:0) [periplasm] + Phosphate [cytosol]
   Genes: msbA [b0914]

225. Phosphatidylethanolamine transport via ABC system (n-C14:0, periplasm)
   ATP [cytosol] + H2O [cytosol] + Phosphatidylethanolamine (ditetradecanoyl, n-C14:0) [cytosol] -> ADP [cytosol] + H+ [cytosol] + Phosphatidylethanolamine (ditetradecanoyl, n-C14:0) [periplasm] + Phosphate [cytosol]
   Genes: msbA [b0914]

226. Phosphatidylethanolamine transport via ABC system (n-C14:1, periplasm)
   ATP [cytosol] + H2O [cytosol] + Phosphatidylethanolamine (ditetradec-7-enoyl, n-C14:1) [cytosol] -> ADP [cytosol] + H+ [cytosol] + Phosphatidylethanolamine (ditetradec-7-enoyl, n-C14:1) [periplasm] + Phosphate [cytosol]
   Genes: msbA [b0914]

227. Phosphatidylethanolamine transport via ABC system (n-C16:0, periplasm)
   ATP [cytosol] + H2O [cytosol] + Phosphatidylethanolamine (dihexadecanoyl, n-C16:0) [cytosol] -> ADP [cytosol] + H+ [cytosol] + Phosphatidylethanolamine (dihexadecanoyl, n-C16:0) [periplasm] + Phosphate [cytosol]
   Genes: msbA [b0914]

228. Phosphatidylethanolamine transport via ABC system (n-C16:1, periplasm)
   ATP [cytosol] + H2O [cytosol] + Phosphatidylethanolamine (dihexadec-9enoyl, n-C16:1) [cytosol] -> ADP [cytosol] + H+ [cytosol] + Phosphatidylethanolamine (dihexadec-9enoyl, n-C16:1) [periplasm] + Phosphate [cytosol]
   Genes: msbA [b0914]

229. Phosphatidylethanolamine transport via ABC system (n-C18:0, periplasm)
   ATP [cytosol] + H2O [cytosol] + Phosphatidylethanolamine (dioctadecanoyl, n-C18:0) [cytosol] -> ADP [cytosol] + H+ [cytosol] + Phosphatidylethanolamine (dioctadecanoyl, n-C18:0) [periplasm] + Phosphate [cytosol]
   Genes: msbA [b0914]

230. Phosphatidylethanolamine transport via ABC system (n-C18:1, periplasm)
   ATP [cytosol] + H2O [cytosol] + Phosphatidylethanolamine (dioctadec-11-enoyl, n-C18:1) [cytosol] -> ADP [cytosol] + H+ [cytosol] + Phosphatidylethanolamine (dioctadec-11-enoyl, n-C18:1) [periplasm] + Phosphate [cytosol]
   Genes: msbA [b0914]

231. Phosphatidylglycerol transport via ABC system (n-C12:0, periplasm)
   ATP [cytosol] + H2O [cytosol] + Phosphatidylglycerol (didodecanoyl, n-C12:0) [cytosol] -> ADP [cytosol] + H+ [cytosol] + Phosphatidylglycerol (didodecanoyl, n-C12:0) [periplasm] + Phosphate [cytosol]
   Genes: msbA [b0914]

232. Phosphatidylglycerol transport via ABC system (n-C14:0, periplasm)
   ATP [cytosol] + H2O [cytosol] + Phosphatidylglycerol (ditetradecanoyl, n-C14:0) [cytosol] -> ADP [cytosol] + H+ [cytosol] + Phosphatidylglycerol (ditetradecanoyl, n-C14:0) [periplasm] + Phosphate [cytosol]
   Genes: msbA [b0914]

233. Phosphatidylglycerol transport via ABC system (n-C14:1, periplasm)
   ATP [cytosol] + H2O [cytosol] + Phosphatidylglycerol (ditetradec-7-enoyl, n-C14:1) [cytosol] -> ADP [cytosol] + H+ [cytosol] + Phosphatidylglycerol (ditetradec-7-enoyl, n-C14:1) [periplasm] + Phosphate [cytosol]
   Genes: msbA [b0914]

234. Phosphatidylglycerol transport via ABC system (n-C16:0, periplasm)
   ATP [cytosol] + H2O [cytosol] + Phosphatidylglycerol (dihexadecanoyl, n-C16:0) [cytosol] -> ADP [cytosol] + H+ [cytosol] + Phosphatidylglycerol (dihexadecanoyl, n-C16:0) [periplasm] + Phosphate [cytosol]
   Genes: msbA [b0914]

235. Phosphatidylglycerol transport via ABC system (n-C16:1, periplasm)
   ATP [cytosol] + H2O [cytosol] + Phosphatidylglycerol (dihexadec-9-enoyl, n-C16:1) [cytosol] -> ADP [cytosol] + H+ [cytosol] + Phosphatidylglycerol (dihexadec-9-enoyl, n-C16:1) [periplasm] + Phosphate [cytosol]
   Genes: msbA [b0914]

236. Phosphatidylglycerol transport via ABC system (n-C18:0, periplasm)
   ATP [cytosol] + H2O [cytosol] + Phosphatidylglycerol (dioctadecanoyl, n-C18:0) [cytosol] -> ADP [cytosol] + H+ [cytosol] + Phosphatidylglycerol (dioctadecanoyl, n-C18:0) [periplasm] + Phosphate [cytosol]
   Genes: msbA [b0914]

237. Phosphatidylglycerol transport via ABC system (n-C18:1, periplasm)
   ATP [cytosol] + H2O [cytosol] + Phosphatidylglycerol (dioctadec-11-enoyl, n-C18:1) [cytosol] -> ADP [cytosol] + H+ [cytosol] + Phosphatidylglycerol (dioctadec-11-enoyl, n-C18:1) [periplasm] + Phosphate [cytosol]
   Genes: msbA [b0914]

238. Phosphatidylglycerophosphate transport via ABC system (n-C12:0, periplasm)
   ATP [cytosol] + H2O [cytosol] + Phosphatidylglycerophosphate (didodecanoyl, n-C12:0) [cytosol] -> ADP [cytosol] + H+ [cytosol] + Phosphatidylglycerophosphate (didodecanoyl, n-C12:0) [periplasm] + Phosphate [cytosol]
   Genes: msbA [b0914]

239. Phosphatidylglycerophosphate transport via ABC system (n-C14:0, periplasm)
   ATP [cytosol] + H2O [cytosol] + Phosphatidylglycerophosphate (ditetradecanoyl, n-C14:0) [cytosol] -> ADP [cytosol] + H+ [cytosol] + Phosphatidylglycerophosphate (ditetradecanoyl, n-C14:0) [periplasm] + Phosphate [cytosol]
   Genes: msbA [b0914]

Subsystem: Transport, Inner Membrane